A KEGG organism pathway
Organism: Perognathus longimembris pacificus (Pacific pocket mouse) (Eukaryotes > Animals > Mammals > Rodents) (part 5 of 13)
Derived from the reference map by orthology, which does not show that the pathway is active here.

Reaction sequence 83
2) gamma-L-Glutamyl-L-cysteine <=> Glutathione. ATP + gamma-L-Glutamyl-L-cysteine + Glycine <=> ADP + Orthophosphate + Glutathione (R00497, EC 6.3.2.3). Catalysed by glutathione synthase: Gss (125353407).

Reaction sequence 84
1) Sphingosine <=> Sphingosine 1-phosphate. Sphingosine + ATP <=> Sphingosine 1-phosphate + ADP (R01926, EC 2.7.1.91). Catalysed by sphingosine kinase: Sphk2 (125338852), Sphk1 (125365222).
2) Sphingosine 1-phosphate <=> Ethanolamine phosphate. Sphingosine 1-phosphate <=> Ethanolamine phosphate + Hexadecenal (R06516, EC 4.1.2.27). Catalysed by sphinganine-1-phosphate aldolase: 125344130, Sgpl1 (125346422).

Reaction sequence 85
1) Lactosylceramide <=> Globotriaosylceramide. UDP-D-galactose + Lactosylceramide <=> UDP + Globotriaosylceramide (R05960, EC 2.4.1.228). Catalysed by lactosylceramide 4-alpha-galactosyltransferase: A4galt (125353649).
2) Globotriaosylceramide <=> Globoside. UDP-N-acetyl-D-galactosamine + Globotriaosylceramide <=> UDP + Globoside (R05962, EC 2.4.1.79). Catalysed by galactosylgalactosylglucosylceramide beta-D-acetylgalactosaminyltransferase: B3galnt1 (125352009).

Reaction sequence 86
1) Lactosylceramide <=> Lc3Cer. UDP-N-acetyl-D-glucosamine + Lactosylceramide <=> UDP + Lc3Cer (R05971, EC 2.4.1.206). Catalysed by beta-1,3-N-acetylglucosaminyltransferase 5: B3gnt5 (125351931).
2) Lc3Cer <=> Lc4Cer. UDP-D-galactose + Lc3Cer <=> UDP + Lc4Cer (R06006, EC 2.4.1.86). Catalysed by beta-1,3-galactosyltransferase 5: B3galt5 (125351696); beta-1,3-galactosyltransferase 1: B3galt1 (125349991); beta-1,3-galactosyltransferase 2: B3galt2 (125359636).

Reaction sequence 87
1) Starch <=> D-Glucose 1-phosphate. Starch + Orthophosphate <=> Amylose + D-Glucose 1-phosphate (R02111, EC 2.4.1.1). Catalysed by glycogen phosphorylase: Pygb (125353177), Pygm (125362010), Pygl (125363175); glycogen debranching enzyme: Agl (125355589).
2) D-Glucose 1-phosphate <=> D-Glucose 6-phosphate (R08639, EC 5.4.2.2). Catalysed by phosphoglucomutase: Pgm1.

Reaction sequence 88
1) GDP-mannose <=> GDP-4-dehydro-6-deoxy-D-mannose. GDP-mannose <=> GDP-4-dehydro-6-deoxy-D-mannose + H2O (R00888, EC 4.2.1.47). Catalysed by GDPmannose 4,6-dehydratase: Gmds (125353058).
2) GDP-4-dehydro-6-deoxy-D-mannose <=> GDP-L-fucose. GDP-L-fucose + NADP+ <=> GDP-4-dehydro-6-deoxy-D-mannose + NADPH + H+ (R05692, EC 1.1.1.271). Catalysed by GDP-L-fucose synthase: Gfus (125360538).

Reaction sequence 89
1) L-Fucose <=> L-Fucose 1-phosphate. ATP + L-Fucose <=> ADP + L-Fucose 1-phosphate (R03161, EC 2.7.1.52). Catalysed by fucokinase: Fcsk (125358199).
2) L-Fucose 1-phosphate <=> GDP-L-fucose. GTP + L-Fucose 1-phosphate <=> Diphosphate + GDP-L-fucose (R01951, EC 2.7.7.30). Catalysed by fucose-1-phosphate guanylyltransferase: Fpgt (125355304).

Reaction sequence 90 (genes listed for only part of it)
1) Cholesterol <=> 7alpha-Hydroxycholesterol. Cholesterol + Oxygen + [Reduced NADPH---hemoprotein reductase] <=> 7alpha-Hydroxycholesterol + [Oxidized NADPH---hemoprotein reductase] + H2O (R01463, EC 1.14.14.23). Catalysed by cholesterol 7alpha-monooxygenase: 125360792.
2) 7alpha-Hydroxycholesterol <=> 7alpha-Hydroxycholest-4-en-3-one. 7alpha-Hydroxycholesterol + NAD+ <=> 7alpha-Hydroxycholest-4-en-3-one + NADH + H+ (R04263, EC 1.1.1.181). Catalysed by cholest-5-ene-3beta,7alpha-diol 3beta-dehydrogenase: Hsd3b7 (125340334).
3) 7alpha-Hydroxycholest-4-en-3-one <=> 4-Cholesten-7alpha,12alpha-diol-3-one. 7alpha-Hydroxycholest-4-en-3-one + [Reduced NADPH---hemoprotein reductase] + Oxygen <=> 4-Cholesten-7alpha,12alpha-diol-3-one + [Oxidized NADPH---hemoprotein reductase] + H2O (R04826, EC 1.14.14.139). Catalysed by sterol 12-alpha-hydroxylase: 125342505.
4) 4-Cholesten-7alpha,12alpha-diol-3-one <=> 7alpha,12alpha-Dihydroxy-5beta-cholestan-3-one. 7alpha,12alpha-Dihydroxy-5beta-cholestan-3-one + NADP+ <=> 4-Cholesten-7alpha,12alpha-diol-3-one + NADPH + H+ (R04823, EC 1.3.1.3). Catalysed by 3-oxo-5-beta-steroid 4-dehydrogenase: Akr1d1 (125345885).
5) 7alpha,12alpha-Dihydroxy-5beta-cholestan-3-one <=> 3alpha,7alpha,12alpha-Trihydroxy-5beta-cholestane. Reaction R04824 or R04825. No gene is listed for this step.
6) 3alpha,7alpha,12alpha-Trihydroxy-5beta-cholestane <=> 3alpha,7alpha,12alpha,26-Tetrahydroxy-5beta-cholestane. 3alpha,7alpha,12alpha-Trihydroxy-5beta-cholestane + Oxygen + 2 H+ + 2 Reduced adrenal ferredoxin <=> 3alpha,7alpha,12alpha,26-Tetrahydroxy-5beta-cholestane + H2O + 2 Oxidized adrenal ferredoxin (R04807, EC 1.14.15.15). Catalysed by cholestanetriol 26-monooxygenase: 125350293.
7) 3alpha,7alpha,12alpha,26-Tetrahydroxy-5beta-cholestane <=> 3alpha,7alpha,12alpha-Trihydroxy-5beta-cholestan-26-al (R08759, EC 1.14.15.15). Catalysed by cholestanetriol 26-monooxygenase: 125350293.
8) 3alpha,7alpha,12alpha-Trihydroxy-5beta-cholestan-26-al <=> 3alpha,7alpha,12alpha-Trihydroxy-5beta-cholestanoate. 3alpha,7alpha,12alpha-Trihydroxy-5beta-cholestan-26-al + Oxygen + 2 H+ + 2 Reduced adrenal ferredoxin <=> 3alpha,7alpha,12alpha-Trihydroxy-5beta-cholestanoate + H2O + 2 Oxidized adrenal ferredoxin (R08761, EC 1.14.15.15). Catalysed by cholestanetriol 26-monooxygenase: 125350293.
9) 3alpha,7alpha,12alpha-Trihydroxy-5beta-cholestanoate <=> (25R)-3alpha,7alpha,12alpha-Trihydroxy-5beta-cholestan-26-oyl-CoA. 3alpha,7alpha,12alpha-Trihydroxy-5beta-cholestanoate + ATP + CoA <=> (25R)-3alpha,7alpha,12alpha-Trihydroxy-5beta-cholestan-26-oyl-CoA + AMP + Diphosphate (R08733, EC 6.2.1.7). Catalysed by solute carrier family 27 (fatty acid transporter), member 5: Slc27a5.
10) (25R)-3alpha,7alpha,12alpha-Trihydroxy-5beta-cholestan-26-oyl-CoA <=> (25S)-3alpha,7alpha,12alpha-Trihydroxy-5beta-cholestan-26-oyl-CoA (R08734, EC 5.1.99.4). Catalysed by alpha-methylacyl-CoA racemase: Amacr (125367471).
11) (25S)-3alpha,7alpha,12alpha-Trihydroxy-5beta-cholestan-26-oyl-CoA <=> (24E)-3alpha,7alpha,12alpha-Trihydroxy-5beta-cholest-24-enoyl-CoA. Reaction R08735 (Acox2), as in step 1 of reaction sequence 17.
12) (24E)-3alpha,7alpha,12alpha-Trihydroxy-5beta-cholest-24-enoyl-CoA <=> (24R,25R)-3alpha,7alpha,12alpha,24-Tetrahydroxy-5beta-cholestanoyl-CoA. Reaction R04813 (Hsd17b4), as in step 2 of reaction sequence 17.
13) (24R,25R)-3alpha,7alpha,12alpha,24-Tetrahydroxy-5beta-cholestanoyl-CoA <=> 3alpha,7alpha,12alpha-Trihydroxy-5beta-24-oxocholestanoyl-CoA. Reaction R04812 (Hsd17b4), as in step 3 of reaction sequence 17.
14) 3alpha,7alpha,12alpha-Trihydroxy-5beta-24-oxocholestanoyl-CoA <=> Choloyl-CoA. Reaction R03719 (Scp2), as in step 4 of reaction sequence 17.
15) Choloyl-CoA <=> Cholic acid. Choloyl-CoA + H2O <=> Cholic acid + CoA (R07296, EC 3.1.2.27). Catalysed by bile acid-CoA:amino acid N-acyltransferase: 125346048, 125356113; acyl-CoA thioesterase 8: Acot8 (125353839).
16) From the product of step 2: 7alpha-Hydroxycholest-4-en-3-one <=> 7alpha-Hydroxy-5beta-cholestan-3-one. 7alpha-Hydroxy-5beta-cholestan-3-one + NADP+ <=> 7alpha-Hydroxycholest-4-en-3-one + NADPH + H+ (R04817, EC 1.3.1.3). Catalysed by 3-oxo-5-beta-steroid 4-dehydrogenase: Akr1d1.
17) 7alpha-Hydroxy-5beta-cholestan-3-one <=> 3alpha,7alpha-Dihydroxy-5beta-cholestane. Reaction R04818 or R04819. No gene is listed for this step.
18) 3alpha,7alpha-Dihydroxy-5beta-cholestane <=> 3alpha,7alpha,26-Trihydroxy-5beta-cholestane. 3alpha,7alpha-Dihydroxy-5beta-cholestane + Oxygen + 2 H+ + 2 Reduced adrenal ferredoxin <=> 3alpha,7alpha,26-Trihydroxy-5beta-cholestane + H2O + 2 Oxidized adrenal ferredoxin (R04806, EC 1.14.15.15). Catalysed by cholestanetriol 26-monooxygenase: 125350293.
19) 3alpha,7alpha,26-Trihydroxy-5beta-cholestane <=> 3alpha,7alpha-Dihydroxy-5beta-cholestan-26-al (R08758, EC 1.14.15.15). Catalysed by cholestanetriol 26-monooxygenase: 125350293.
20) 3alpha,7alpha-Dihydroxy-5beta-cholestan-26-al <=> 3alpha,7alpha-Dihydroxy-5beta-cholestanate. 3alpha,7alpha-Dihydroxy-5beta-cholestan-26-al + Oxygen + 2 H+ + 2 Reduced adrenal ferredoxin <=> 3alpha,7alpha-Dihydroxy-5beta-cholestanate + H2O + 2 Oxidized adrenal ferredoxin (R08760, EC 1.14.15.15). Catalysed by cholestanetriol 26-monooxygenase: 125350293.
21) 3alpha,7alpha-Dihydroxy-5beta-cholestanate <=> (25R)-3alpha,7alpha-Dihydroxy-5beta-cholestanoyl-CoA. 3alpha,7alpha-Dihydroxy-5beta-cholestanate + ATP + CoA <=> (25R)-3alpha,7alpha-Dihydroxy-5beta-cholestanoyl-CoA + AMP + Diphosphate (R08738, EC 6.2.1.7). Catalysed by solute carrier family 27 (fatty acid transporter), member 5: Slc27a5.
22) (25R)-3alpha,7alpha-Dihydroxy-5beta-cholestanoyl-CoA <=> (25S)-3alpha,7alpha-Dihydroxy-5beta-cholestanoyl-CoA (R08739, EC 5.1.99.4). Catalysed by alpha-methylacyl-CoA racemase: Amacr.
23) (25S)-3alpha,7alpha-Dihydroxy-5beta-cholestanoyl-CoA <=> (24E)-3alpha,7alpha-Dihydroxy-5beta-cholest-24-enoyl-CoA. Reaction R08740 (Acox2), as in step 5 of reaction sequence 17.
24) (24E)-3alpha,7alpha-Dihydroxy-5beta-cholest-24-enoyl-CoA <=> (24R,25R)-3alpha,7alpha,24-Trihydroxy-5beta-cholestanoyl-CoA. Reaction R04809 (Hsd17b4), as in step 6 of reaction sequence 17.
25) (24R,25R)-3alpha,7alpha,24-Trihydroxy-5beta-cholestanoyl-CoA <=> 3alpha,7alpha-Dihydroxy-5beta-24-oxocholestanoyl-CoA. Reaction R04810 (Hsd17b4), as in step 7 of reaction sequence 17.
26) 3alpha,7alpha-Dihydroxy-5beta-24-oxocholestanoyl-CoA <=> Chenodeoxycholoyl-CoA. Reaction R04811 (Scp2), as in step 8 of reaction sequence 17.
27) Chenodeoxycholoyl-CoA <=> Chenodeoxycholate. Chenodeoxycholate + CoA <=> Chenodeoxycholoyl-CoA + H2O (R03974, EC 3.1.2.27). Catalysed by bile acid-CoA:amino acid N-acyltransferase: 125346048, 125356113; acyl-CoA thioesterase 8: Acot8.

Reaction sequence 91 (genes listed for only part of it)
1) trans,trans-Farnesyl diphosphate <=> Presqualene diphosphate. 2 trans,trans-Farnesyl diphosphate <=> Diphosphate + Presqualene diphosphate (R00702, EC 2.5.1.21). Catalysed by farnesyl-diphosphate farnesyltransferase: Fdft1 (125339461).
2) Presqualene diphosphate <=> Squalene. Presqualene diphosphate + NADPH + H+ <=> Diphosphate + Squalene + NADP+ (R02872, EC 2.5.1.21). Catalysed by farnesyl-diphosphate farnesyltransferase: Fdft1.
3) Squalene <=> (S)-2,3-Epoxysqualene. Squalene + Oxygen + [Reduced NADPH---hemoprotein reductase] <=> (S)-2,3-Epoxysqualene + [Oxidized NADPH---hemoprotein reductase] + H2O (R02874, EC 1.14.14.17). Catalysed by squalene monooxygenase: Sqle (125360436).
4) (S)-2,3-Epoxysqualene <=> Lanosterol (R03199, EC 5.4.99.7). Catalysed by lanosterol synthase: Lss (125351376).
5) Lanosterol <=> 4,4-Dimethyl-5alpha-cholesta-8,14,24-trien-3beta-ol. Reaction R05640. No gene is listed for this step.
6) 4,4-Dimethyl-5alpha-cholesta-8,14,24-trien-3beta-ol <=> 14-Demethyllanosterol. 14-Demethyllanosterol + NADP+ <=> 4,4-Dimethyl-5alpha-cholesta-8,14,24-trien-3beta-ol + NADPH + H+ (R05639, EC 1.3.1.70). Catalysed by Delta14-sterol reductase: Tm7sf2 (125361293); Delta14-sterol reductase (lamin-B receptor): Lbr (125359715).
7) 14-Demethyllanosterol <=> 4alpha-Methylzymosterol-4-carboxylate. 14-Demethyllanosterol + 6 Ferrocytochrome b5 + 3 Oxygen + 6 H+ <=> 4alpha-Methylzymosterol-4-carboxylate + 6 Ferricytochrome b5 + 4 H2O (R07509, EC 1.14.18.9). Catalysed by methylsterol monooxygenase: Msmo1 (125339589), 125347930.
8) 4alpha-Methylzymosterol-4-carboxylate <=> 3-Keto-4-methylzymosterol. 4alpha-Methylzymosterol-4-carboxylate + NADP+ <=> 3-Keto-4-methylzymosterol + NADPH + H+ + CO2 (R07494, EC 1.1.1.170). Catalysed by sterol-4alpha-carboxylate 3-dehydrogenase (decarboxylating): Nsdhl (125343779).
9) 3-Keto-4-methylzymosterol <=> 4alpha-Methylzymosterol. 3-Keto-4-methylzymosterol + NADPH + H+ <=> 4alpha-Methylzymosterol + NADP+ (R07495, EC 1.1.1.270). Catalysed by 17beta-estradiol 17-dehydrogenase / 3beta-hydroxysteroid 3-dehydrogenase: Hsd17b7 (125359559).
10) 4alpha-Methylzymosterol <=> 4alpha-Carboxy-5alpha-cholesta-8,24-dien-3beta-ol. 4alpha-Methylzymosterol + 6 Ferrocytochrome b5 + 3 Oxygen + 6 H+ <=> 4alpha-Carboxy-5alpha-cholesta-8,24-dien-3beta-ol + 6 Ferricytochrome b5 + 4 H2O (R12403, EC 1.14.18.9). Catalysed by methylsterol monooxygenase: Msmo1, 125347930.
11) 4alpha-Carboxy-5alpha-cholesta-8,24-dien-3beta-ol <=> Zymosterone. 4alpha-Carboxy-5alpha-cholesta-8,24-dien-3beta-ol + NADP+ <=> Zymosterone + NADPH + H+ + CO2 (R12404, EC 1.1.1.170). Catalysed by sterol-4alpha-carboxylate 3-dehydrogenase (decarboxylating): Nsdhl.
12) Zymosterone <=> Zymosterol. Zymosterone + NADPH + H+ <=> Zymosterol + NADP+ (R12405, EC 1.1.1.270). Catalysed by 17beta-estradiol 17-dehydrogenase / 3beta-hydroxysteroid 3-dehydrogenase: Hsd17b7.
13) Zymosterol <=> 5alpha-Cholest-8-en-3beta-ol. Zymosterol + NADPH + H+ <=> 5alpha-Cholest-8-en-3beta-ol + NADP+ (R07498, EC 1.3.1.72). Catalysed by Delta24-sterol reductase: Dhcr24 (125355206).
14) 5alpha-Cholest-8-en-3beta-ol <=> Lathosterol. Lathosterol <=> 5alpha-Cholest-8-en-3beta-ol (R03353, EC 5.3.3.5). Catalysed by cholestenol Delta-isomerase: Ebp (125343905).
15) Lathosterol <=> 7-Dehydrocholesterol. Lathosterol + 2 Ferrocytochrome b5 + Oxygen + 2 H+ <=> 7-Dehydrocholesterol + 2 Ferricytochrome b5 + 2 H2O (R07215, EC 1.14.19.20). Catalysed by Delta7-sterol 5-desaturase: Sc5d (125349668).
16) 7-Dehydrocholesterol <=> Cholesterol. Cholesterol + NAD+ <=> 7-Dehydrocholesterol + NADH + H+ (R01451, EC 1.3.1.21). Catalysed by 7-dehydrocholesterol reductase: Dhcr7 (125362268). Alternatively: Cholesterol + NADP+ <=> 7-Dehydrocholesterol + NADPH + H+ (R01456, EC 1.3.1.21). Catalysed by 7-dehydrocholesterol reductase: Dhcr7.

Reaction sequence 92
1) alpha-D-Glucose <=> alpha-D-Glucose 6-phosphate. Reaction R01786 (Hk3, Hkdc1, Hk1, Hk2, Gck), as in step 1 of reaction sequence 71. Alternatively: alpha-D-Glucose + ADP <=> alpha-D-Glucose 6-phosphate + AMP (R09085, EC 2.7.1.147). Catalysed by ADP-dependent glucokinase: Adpgk (125338577).
2) alpha-D-Glucose 6-phosphate <=> D-Fructose 6-phosphate. Reaction R13199 (Gpi, 125350350), as in step 9 of reaction sequence 5.
3) D-Fructose 6-phosphate <=> D-Fructose 1,6-bisphosphate. ATP + D-Fructose 6-phosphate <=> ADP + D-Fructose 1,6-bisphosphate (R00756, EC 2.7.1.11). Catalysed by 6-phosphofructokinase 1: Pfkl (125351410), Pfkm (125365455), Pfkp (125366770).
4) D-Fructose 1,6-bisphosphate <=> Glycerone phosphate + D-Glyceraldehyde 3-phosphate (R01068, EC 4.1.2.13). Catalysed by fructose-bisphosphate aldolase, class I: Aldoa (125340496), Aldob (125346054), Aldoc (125365453).
5) Glycerone phosphate <=> D-Glyceraldehyde 3-phosphate. D-Glyceraldehyde 3-phosphate <=> Glycerone phosphate (R01015, EC 5.3.1.1). Catalysed by triosephosphate isomerase (TIM): Tpi1 (125352334).
6) D-Glyceraldehyde 3-phosphate <=> 3-Phospho-D-glyceroyl phosphate. D-Glyceraldehyde 3-phosphate + Orthophosphate + NAD+ <=> 3-Phospho-D-glyceroyl phosphate + NADH + H+ (R01061, EC 1.2.1.12). Catalysed by glyceraldehyde-3-phosphate dehydrogenase (phosphorylating), spermatogenic: Gapdhs (125338695).
7) 3-Phospho-D-glyceroyl phosphate <=> 3-Phospho-D-glycerate. ATP + 3-Phospho-D-glycerate <=> ADP + 3-Phospho-D-glyceroyl phosphate (R01512, EC 2.7.2.3). Catalysed by phosphoglycerate kinase: Pgk1 (125343429), Pgk2 (125352493).
8) 3-Phospho-D-glycerate <=> 2-Phospho-D-glycerate. 2-Phospho-D-glycerate <=> 3-Phospho-D-glycerate (R01518, EC 5.4.2.11). Catalysed by 2,3-bisphosphoglycerate-dependent phosphoglycerate mutase: Pgam1 (125346203), Pgam2 (125346604); bisphosphoglycerate/phosphoglycerate mutase: Bpgm (125347168).
9) 2-Phospho-D-glycerate <=> Phosphoenolpyruvate. 2-Phospho-D-glycerate <=> Phosphoenolpyruvate + H2O (R00658, EC 4.2.1.11). Catalysed by enolase 1/2/3: Eno1 (125354542), Eno3 (125365636); enolase 4: Eno4 (125346016).
10) Phosphoenolpyruvate <=> Pyruvate. ATP + Pyruvate <=> ADP + Phosphoenolpyruvate (R00200, EC 2.7.1.40). Catalysed by pyruvate kinase: Pkm (125367909); pyruvate kinase isozymes R/L: Pklr (125359210).

Reaction sequence 93 (genes listed for only part of it)
1) CO2 + D-Ribulose 1,5-bisphosphate <=> 3-Phospho-D-glycerate. Reaction R00024. No gene is listed for this step.
2) 3-Phospho-D-glycerate <=> 3-Phospho-D-glyceroyl phosphate. Reaction R01512 (Pgk1, Pgk2), as in step 7 of reaction sequence 92.
3) 3-Phospho-D-glyceroyl phosphate <=> D-Glyceraldehyde 3-phosphate. Reaction R01061 (Gapdhs), as in step 6 of reaction sequence 92.
4) D-Glyceraldehyde 3-phosphate <=> Glycerone phosphate. Reaction R01015 (Tpi1), as in step 5 of reaction sequence 92.
5) D-Glyceraldehyde 3-phosphate + Glycerone phosphate <=> D-Fructose 1,6-bisphosphate. Reaction R01068 (Aldoa, Aldob, Aldoc), as in step 4 of reaction sequence 92.
6) D-Fructose 1,6-bisphosphate <=> D-Fructose 6-phosphate. D-Fructose 1,6-bisphosphate + H2O <=> D-Fructose 6-phosphate + Orthophosphate (R00762, EC 3.1.3.11). Catalysed by fructose-1,6-bisphosphatase I: Fbp2 (125339673), Fbp1 (125339675).
7) D-Fructose 6-phosphate + D-Glyceraldehyde 3-phosphate <=> D-Erythrose 4-phosphate + D-Xylulose 5-phosphate. Reaction R01067 (Tktl2, Tktl1, Tkt), as in step 8 of reaction sequence 5.
8) D-Erythrose 4-phosphate + Glycerone phosphate <=> Sedoheptulose 1,7-bisphosphate. Sedoheptulose 1,7-bisphosphate <=> Glycerone phosphate + D-Erythrose 4-phosphate (R01829, EC 4.1.2.13). Catalysed by fructose-bisphosphate aldolase, class I: Aldoa, Aldob, Aldoc.
9) From the product of step 7: D-Erythrose 4-phosphate + D-Fructose 6-phosphate <=> Sedoheptulose 7-phosphate + D-Glyceraldehyde 3-phosphate. Reaction R08575 (Taldo1), as in step 7 of reaction sequence 5.
10) From the product of step 8: Sedoheptulose 1,7-bisphosphate <=> Sedoheptulose 7-phosphate. Reaction R01845. No gene is listed for this step.
11) Sedoheptulose 7-phosphate + D-Glyceraldehyde 3-phosphate <=> D-Ribose 5-phosphate + D-Xylulose 5-phosphate. Reaction R01641 (Tktl2, Tktl1, Tkt), as in step 6 of reaction sequence 5.
12) D-Ribose 5-phosphate <=> D-Ribulose 5-phosphate. Reaction R01056 (Rpia), as in step 5 of reaction sequence 5.
13) From the product of step 11: D-Xylulose 5-phosphate <=> D-Ribulose 5-phosphate. Reaction R01529 (Rpe), as in step 4 of reaction sequence 5.
14) D-Ribulose 5-phosphate <=> D-Ribulose 1,5-bisphosphate. Reaction R01523. No gene is listed for this step.

Reaction sequence 94
1) Oxaloacetate <=> Phosphoenolpyruvate. GTP + Oxaloacetate <=> GDP + Phosphoenolpyruvate + CO2 (R00431, EC 4.1.1.32). Catalysed by phosphoenolpyruvate carboxykinase (GTP): Pck1 (125353913), Pck2 (125363475). Alternatively: ITP + Oxaloacetate <=> IDP + Phosphoenolpyruvate + CO2 (R00726, EC 4.1.1.32). Catalysed by phosphoenolpyruvate carboxykinase (GTP): Pck1, Pck2.
2) Phosphoenolpyruvate <=> 2-Phospho-D-glycerate. Reaction R00658 (Eno1, Eno3, Eno4), as in step 9 of reaction sequence 92.
3) 2-Phospho-D-glycerate <=> 3-Phospho-D-glycerate. Reaction R01518 (Pgam1, Pgam2, Bpgm), as in step 8 of reaction sequence 92.
4) 3-Phospho-D-glycerate <=> 3-Phospho-D-glyceroyl phosphate. Reaction R01512 (Pgk1, Pgk2), as in step 7 of reaction sequence 92.
5) 3-Phospho-D-glyceroyl phosphate <=> D-Glyceraldehyde 3-phosphate. Reaction R01061 (Gapdhs), as in step 6 of reaction sequence 92.
6) D-Glyceraldehyde 3-phosphate <=> Glycerone phosphate. Reaction R01015 (Tpi1), as in step 5 of reaction sequence 92.
7) Glycerone phosphate + D-Glyceraldehyde 3-phosphate <=> D-Fructose 1,6-bisphosphate. Reaction R01068 (Aldoa, Aldob, Aldoc), as in step 4 of reaction sequence 92.
8) D-Fructose 1,6-bisphosphate <=> D-Fructose 6-phosphate. Reaction R00762 (Fbp2, Fbp1), as in step 6 of reaction sequence 93.

Reaction sequence 95 (genes listed for only part of it)
1) GTP <=> Formamidopyrimidine nucleoside triphosphate. Reaction R00428 (Gch1), as in step 1 of reaction sequence 28.
2) Formamidopyrimidine nucleoside triphosphate <=> 2,5-Diaminopyrimidine nucleoside triphosphate. Reaction R05046 (Gch1), as in step 2 of reaction sequence 28.
3) 2,5-Diaminopyrimidine nucleoside triphosphate <=> 2,5-Diamino-6-(5'-triphosphoryl-3',4'-trihydroxy-2'-oxopentyl)-amino-4-oxopyrimidine. Reaction R05048 (Gch1), as in step 3 of reaction sequence 28.
4) 2,5-Diamino-6-(5'-triphosphoryl-3',4'-trihydroxy-2'-oxopentyl)-amino-4-oxopyrimidine <=> 7,8-Dihydroneopterin 3'-triphosphate. Reaction R04639 (Gch1), as in step 4 of reaction sequence 28.
5) 7,8-Dihydroneopterin 3'-triphosphate <=> Dihydroneopterin phosphate. Reaction R04638. No gene is listed for this step.
6) Dihydroneopterin phosphate <=> 7,8-Dihydroneopterin. Reaction R04621. No gene is listed for this step.
Alternative to steps 5-6: 7,8-Dihydroneopterin 3'-triphosphate <=> 7,8-Dihydroneopterin. 7,8-Dihydroneopterin 3'-triphosphate + 3 H2O <=> 7,8-Dihydroneopterin + 3 Orthophosphate (R04620, EC 3.1.3.1). Catalysed by alkaline phosphatase: 125350106, Alpi (125350192), Alpl (125354685).
7) 7,8-Dihydroneopterin <=> 6-(Hydroxymethyl)-7,8-dihydropterin. Reaction R03504. No gene is listed for this step.
8) 6-(Hydroxymethyl)-7,8-dihydropterin <=> 6-Hydroxymethyl-7,8-dihydropterin diphosphate. Reaction R03503. No gene is listed for this step.
9) From the product of step 7: 6-(Hydroxymethyl)-7,8-dihydropterin <=> Dihydropteroate. Reaction R03066. No gene is listed for this step.
10) From the product of step 8: 6-Hydroxymethyl-7,8-dihydropterin diphosphate <=> Dihydropteroate. Reaction R03067. No gene is listed for this step.
11) Dihydropteroate <=> Dihydrofolate. ATP + Dihydropteroate + L-Glutamate <=> ADP + Orthophosphate + Dihydrofolate (R02237, EC 6.3.2.17). Catalysed by folylpolyglutamate synthase: Fpgs (125349379).
12) Dihydrofolate <=> Tetrahydrofolate. Tetrahydrofolate + NAD+ <=> Dihydrofolate + NADH + H+ (R00936, EC 1.5.1.3). Catalysed by dihydrofolate reductase: Dhfr (125339818), 125366288. Alternatively: Tetrahydrofolate + NADP+ <=> Dihydrofolate + NADPH + H+ (R00939, EC 1.5.1.3). Catalysed by dihydrofolate reductase: Dhfr, 125366288.

Reaction sequence 96 (genes listed for only part of it)
1) L-Methionine <=> S-Adenosyl-L-methionine. Reaction R00177 (Mat2b, Mat1a, Mat2a), as in step 1 of reaction sequence 43.
2) S-Adenosyl-L-methionine <=> S-Adenosylmethioninamine. S-Adenosyl-L-methionine + H+ <=> S-Adenosylmethioninamine + CO2 (R00178, EC 4.1.1.50). Catalysed by S-adenosylmethionine decarboxylase: 125340940, Amd1 (125357180).
3) S-Adenosylmethioninamine <=> 5'-Methylthioadenosine. S-Adenosylmethioninamine + Putrescine <=> 5'-Methylthioadenosine + Spermidine (R01920, EC 2.5.1.16). Catalysed by spermidine synthase: Srm (125354219).
4) 5'-Methylthioadenosine <=> 5-Methylthio-D-ribose. Reaction R01401. No gene is listed for this step.
5) 5-Methylthio-D-ribose <=> S-Methyl-5-thio-D-ribose 1-phosphate. Reaction R04143. No gene is listed for this step.
Alternative to steps 4-5: 5'-Methylthioadenosine <=> S-Methyl-5-thio-D-ribose 1-phosphate. 5'-Methylthioadenosine + Orthophosphate <=> Adenine + S-Methyl-5-thio-D-ribose 1-phosphate (R01402, EC 2.4.2.28). Catalysed by 5'-methylthioadenosine phosphorylase: Mtap (125360540); purine-nucleoside/S-methyl-5'-thioadenosine phosphorylase / adenosine deaminase: Lacc1.
6) S-Methyl-5-thio-D-ribose 1-phosphate <=> S-Methyl-5-thio-D-ribulose 1-phosphate (R04420, EC 5.3.1.23). Catalysed by methylthioribose-1-phosphate isomerase: Mri1 (125348832).
7) S-Methyl-5-thio-D-ribulose 1-phosphate <=> 2,3-Diketo-5-methylthiopentyl-1-phosphate. S-Methyl-5-thio-D-ribulose 1-phosphate <=> 2,3-Diketo-5-methylthiopentyl-1-phosphate + H2O (R07392, EC 4.2.1.109). Catalysed by methylthioribulose-1-phosphate dehydratase: 125340011, Apip (125362666).
8) 2,3-Diketo-5-methylthiopentyl-1-phosphate <=> 2-Hydroxy-3-keto-5-methylthiopentenyl-1-phosphate. Reaction R07393. No gene is listed for this step.
9) 2-Hydroxy-3-keto-5-methylthiopentenyl-1-phosphate <=> 1,2-Dihydroxy-5-(methylthio)pent-1-en-3-one. Reaction R07394. No gene is listed for this step.
Alternative to steps 8-9: 2,3-Diketo-5-methylthiopentyl-1-phosphate <=> 1,2-Dihydroxy-5-(methylthio)pent-1-en-3-one. 2,3-Diketo-5-methylthiopentyl-1-phosphate + H2O <=> 1,2-Dihydroxy-5-(methylthio)pent-1-en-3-one + Orthophosphate (R07395, EC 3.1.3.77). Catalysed by enolase-phosphatase E1: Enoph1 (125364418).
10) 1,2-Dihydroxy-5-(methylthio)pent-1-en-3-one <=> 4-Methylthio-2-oxobutanoic acid. Reaction R07364. No gene is listed for this step.
11) 4-Methylthio-2-oxobutanoic acid <=> L-Methionine. 4-Methylthio-2-oxobutanoic acid + L-Glutamate <=> L-Methionine + 2-Oxoglutarate (R07396, EC 2.6.1.5). Catalysed by tyrosine aminotransferase: Tat.

Reaction sequence 97 (genes listed for only part of it)
1) 1-Phosphatidyl-D-myo-inositol <=> (GlcNAc)1 (Ino-P)1. UDP-N-acetyl-D-glucosamine + 1-Phosphatidyl-D-myo-inositol <=> UDP + G00143 (R05916, EC 2.4.1.198). Catalysed by phosphatidylinositol N-acetylglucosaminyltransferase subunit A: Piga (125343390); phosphatidylinositol N-acetylglucosaminyltransferase subunit H: Pigh (125362861); phosphatidylinositol N-acetylglucosaminyltransferase subunit C: Pigc (125360259); phosphatidylinositol N-acetylglucosaminyltransferase subunit Q: Pigq (125340594); phosphatidylinositol N-acetylglucosaminyltransferase subunit P: Pigp (125351463); dolichol phosphate-mannose biosynthesis regulatory protein: Dpm2 (125349474); phosphatidylinositol N-acetylglucosaminyltransferase subunit Y: 125339013, Pigy (125341606).
2) (GlcNAc)1 (Ino-P)1 <=> (GlcN)1 (Ino-P)1. G00143 + H2O <=> G00144 + Acetate (R05917, EC 3.5.1.89). Catalysed by N-acetylglucosaminylphosphatidylinositol deacetylase: Pigl (125366195).
3) (GlcN)1 (Ino-P)1 <=> (GlcN)1 (Ino(acyl)-P)1. Reaction R05918. No gene is listed for this step.
4) (GlcN)1 (Ino(acyl)-P)1 <=> (GlcN)1 (Ino(acyl)-P)1 (Man)1. Dolichyl phosphate D-mannose + G00145 <=> Dolichyl phosphate + G00146 (R05919, EC 2.4.1.-). Catalysed by GPI mannosyltransferase 1 subunit M: Pigm (125359742); GPI mannosyltransferase 1 subunit X: 125350879, Pigx (125351097).
5) (GlcN)1 (Ino(acyl)-P)1 (Man)1 <=> (GlcN)1 (Ino(acyl)-P)1 (Man)2. G00146 + Dolichyl phosphate D-mannose <=> G13128 + Dolichyl phosphate (R12350, EC 2.4.1.-). Catalysed by GPI mannosyltransferase 2: Pigv (125354768).
6) (GlcN)1 (Ino(acyl)-P)1 (Man)2 <=> (GlcN)1 (Ino(acyl)-P)1 (Man)2 (EtN)1 (P)1. G13128 + Phosphatidylethanolamine <=> G00148 + 1,2-Diacyl-sn-glycerol (R12351, EC 2.7.-.-). Catalysed by GPI ethanolamine phosphate transferase 1: Pign (125363985).
7) (GlcN)1 (Ino(acyl)-P)1 (Man)2 (EtN)1 (P)1 <=> (GlcN)1 (Ino(acyl)-P)1 (Man)3 (EtN)1 (P)1. Dolichyl phosphate D-mannose + G00148 <=> Dolichyl phosphate + G00149 (R05922, EC 2.4.1.-). Catalysed by GPI mannosyltransferase 3: Pigb (125341208).
8) (GlcN)1 (Ino(acyl)-P)1 (Man)3 (EtN)1 (P)1 <=> (GlcN)1 (Ino(acyl)-P)1 (Man)3 (EtN)2 (P)2. Phosphatidylethanolamine + G00149 <=> 1,2-Diacyl-sn-glycerol + G13044 (R08107, EC 2.7.-.-). Catalysed by GPI ethanolamine phosphate transferase 2/3 subunit F: Pigf (125356474); GPI ethanolamine phosphate transferase 3 subunit O: Pigo (125367794).
9) (GlcN)1 (Ino(acyl)-P)1 (Man)3 (EtN)2 (P)2 <=> (GlcN)1 (Ino(acyl)-P)1 (Man)3 (EtN)3 (P)3. Phosphatidylethanolamine + G13044 <=> 1,2-Diacyl-sn-glycerol + G13152 (R12702, EC 2.7.-.-). Catalysed by GPI ethanolamine phosphate transferase 2/3 subunit F: Pigf; ethanolamine phosphate transferase 2 subunit G: Pigg (125364393).

Reaction sequence 98 (genes listed for only part of it)
1) D-Ribulose 1,5-bisphosphate <=> 2-Phosphoglycolate + 3-Phospho-D-glycerate. Reaction R03140. No gene is listed for this step.
2) 2-Phosphoglycolate <=> Glycolate. 2-Phosphoglycolate + H2O <=> Glycolate + Orthophosphate (R01334, EC 3.1.3.18). Catalysed by phosphoglycolate phosphatase: Pgp (125340816).
3) Glycolate + Oxygen <=> Glyoxylate + Hydrogen peroxide (R00475, EC 1.1.3.15). Catalysed by (S)-2-hydroxy-acid oxidase: 125344740, 125345250, 125345255, Hao1 (125352326), 125355480, 125355482.
4) Hydrogen peroxide => Oxygen. 2 Hydrogen peroxide <=> Oxygen + 2 H2O (R00009, EC 1.11.1.6). Catalysed by catalase: Cat (125362305).
5) From the product of step 3: Glyoxylate + L-Glutamate <=> 2-Oxoglutarate + Glycine. Glycine + 2-Oxoglutarate <=> Glyoxylate + L-Glutamate (R00372, EC 2.6.1.44). Catalysed by alanine-glyoxylate transaminase / (R)-3-amino-2-methylpropionate-pyruvate transaminase: Agxt2 (125367682).
Alternative to step 5: Glyoxylate <=> Glycine. L-Alanine + Glyoxylate <=> Pyruvate + Glycine (R00369, EC 2.6.1.44). Catalysed by alanine-glyoxylate transaminase / (R)-3-amino-2-methylpropionate-pyruvate transaminase: Agxt2.
6) Glycine <=> L-Serine. Reaction R00945 (Shmt2, Shmt1), as in step 1 of reaction sequence 35.
7) L-Serine + Glyoxylate <=> Hydroxypyruvate + Glycine. Reaction R00588. No gene is listed for this step.
8) Hydroxypyruvate <=> D-Glycerate. D-Glycerate + NAD+ <=> Hydroxypyruvate + NADH + H+ (R01388, EC 1.1.1.81). Catalysed by glyoxylate/hydroxypyruvate reductase: Grhpr (125343815). Alternatively: D-Glycerate + NADP+ <=> Hydroxypyruvate + NADPH + H+ (R01392, EC 1.1.1.79, 1.1.1.81). Catalysed by glyoxylate/hydroxypyruvate reductase: Grhpr.
9) D-Glycerate <=> 3-Phospho-D-glycerate. Reaction R01514. No gene is listed for this step.
10) From the product of step 7: Glycine <=> Ammonia. Reaction R01221 (Gldc, Dld, Amt, 125350875, Gcsh, 125360625, 125361003, 125365103, 125367643), as in step 4 of reaction sequence 52.

Reaction sequence 99
1) L-Glutamine <=> Carbamoyl phosphate. 2 ATP + L-Glutamine + HCO3- + H2O <=> 2 ADP + Orthophosphate + L-Glutamate + Carbamoyl phosphate (R00575, EC 6.3.5.5). Catalysed by carbamoyl-phosphate synthase / aspartate carbamoyltransferase / dihydroorotase: Cad (125356640).
2) Carbamoyl phosphate <=> N-Carbamoyl-L-aspartate. Carbamoyl phosphate + L-Aspartate <=> Orthophosphate + N-Carbamoyl-L-aspartate (R01397, EC 2.1.3.2). Catalysed by carbamoyl-phosphate synthase / aspartate carbamoyltransferase / dihydroorotase: Cad.
3) N-Carbamoyl-L-aspartate <=> (S)-Dihydroorotate. (S)-Dihydroorotate + H2O <=> N-Carbamoyl-L-aspartate (R01993, EC 3.5.2.3). Catalysed by carbamoyl-phosphate synthase / aspartate carbamoyltransferase / dihydroorotase: Cad.
4) (S)-Dihydroorotate <=> Orotate. (S)-Dihydroorotate + Quinone <=> Orotate + Hydroquinone (R01868, EC 1.3.5.2). Catalysed by dihydroorotate dehydrogenase: Dhodh (125358218).
5) Orotate + 5-Phospho-alpha-D-ribose 1-diphosphate <=> Orotidine 5'-phosphate. Orotidine 5'-phosphate + Diphosphate <=> Orotate + 5-Phospho-alpha-D-ribose 1-diphosphate (R01870, EC 2.4.2.10). Catalysed by uridine monophosphate synthetase: Umps (125351790).
6) Orotidine 5'-phosphate <=> UMP. Orotidine 5'-phosphate <=> UMP + CO2 (R00965, EC 4.1.1.23). Catalysed by uridine monophosphate synthetase: Umps.

Reaction sequence 100
1) Propanoyl-CoA <=> Propenoyl-CoA. Electron-transferring flavoprotein + Propanoyl-CoA <=> Reduced electron-transferring flavoprotein + Propenoyl-CoA (R04432, EC 1.3.8.1). Catalysed by butyryl-CoA dehydrogenase: Acads. Alternatively: Propanoyl-CoA + Oxygen <=> Propenoyl-CoA + Hydrogen peroxide (R12356, EC 1.3.3.6). Catalysed by acyl-CoA oxidase: Acox3, Acox1.

Name of this pathway: Metabolic pathways - Perognathus longimembris pacificus (Pacific pocket mouse)
KEGG pathway plop01100
